Benzoate degradation - Flavobacterium sp. YJ01
KEGG pathway fly00362
Organism: Flavobacterium sp. YJ01 (Prokaryotes > Bacteria > Bacteroidota > Flavobacterium)
Genes are placed on KEGG's reference pathway by orthology. The organism may not use every step.
Only part of this genome's gene assignments is listed here.
Class: Metabolism > Xenobiotics biodegradation and metabolism

[Reactions]
  3-Oxoadipyl-CoA => Succinyl-CoA + Acetyl-CoA. Succinyl-CoA + Acetyl-CoA <=> CoA + 3-Oxoadipyl-CoA (R00829, EC 2.3.1.16). Catalysed by acetyl-CoA acyltransferase: P0R33_19345.
  3-Oxopimeloyl-CoA => Glutaryl-CoA. 3-Oxopimeloyl-CoA + CoA <=> Glutaryl-CoA + Acetyl-CoA (R05586, EC 2.3.1.16). Catalysed by acetyl-CoA acyltransferase: P0R33_19345.
  Acetoacetyl-CoA => Acetyl-CoA. 2 Acetyl-CoA <=> CoA + Acetoacetyl-CoA (R00238, EC 2.3.1.16). Catalysed by acetyl-CoA acyltransferase: P0R33_19345.
